One subsystem of AGORA2 Escherichia coli 2845650, a genome-scale metabolic model of Escherichia coli 2845650, version 2.01: 15 reactions and 17 genes.

1. 3,4-Dihydroxy-2-butanone-4-phosphate synthase, EC 4.1.99.12
   D-ribulose 5-phosphate(2-) -> 3,4-dihydroxy-2-butanone 4-phosphate + Formate + proton  (cytosol)
   Genes: 1116125.3.3684_6.peg
   MetaNetX MNXR26412

2. riboflavin synthase, EC 2.5.1.9
   4-(1-D-Ribitylamino)-5-aminouracil + 3,4-dihydroxy-2-butanone 4-phosphate -> 6,7-Dimethyl-8-(1-D-ribityl)lumazine + 2 Water + hydrogenphosphate  (cytosol)
   Genes: 1116125.3.622_8.peg
   MetaNetX MNXR82301

3. riboflavin synthase, EC 2.5.1.9
   2 6,7-Dimethyl-8-(1-D-ribityl)lumazine -> 4-(1-D-Ribitylamino)-5-aminouracil + Riboflavin  (cytosol)
   Genes: 1116125.3.2168_10.peg
   MetaNetX MNXR84099

4. CTP:riboflavin 5-phosphotransferase
   CTP + Riboflavin <-> CDP + FMN + proton  (cytosol)
   Genes: WP_001718909.1

5. FMN Adenylyltransferase, EC 2.7.7.2
   ATP + FMN + proton -> Flavin adenine dinucleotide oxidized + Diphosphate  (cytosol)
   Genes: 1116125.3.233_17_19.peg
   Rhea 17240; KEGG R00161; MetaNetX MNXR95501

6. FMN reductase, EC 1.5.1.29
   FMN + proton + Nicotinamide adenine dinucleotide - reduced -> Reduced FMN + Nicotinamide adenine dinucleotide  (cytosol)
   Genes: WP_001718242.1 or EC2845650_RS06235
   MetaNetX MNXR69003

7. Riboflavin Kinase, EC 2.7.1.26
   ATP + Riboflavin -> ADP + FMN + proton  (cytosol)
   Genes: 1116125.3.233_17_19.peg
   KEGG R00549; MetaNetX MNXR103429

8. diaminohydroxyphosphoribosylaminopryrimidine deaminase (25drapp), EC 3.5.4.26
   2,5-Diamino-6-(ribosylamino)-4-(3H)-pyrimidinone 5-phosphate + Water + proton -> 5-Amino-6-(5-phosphoribosylamino)uracil + Ammonium  (cytosol)
   Genes: 1116125.3.621_2_5.peg

9. 5-amino-6-(5-phosphoribosylamino)uracil reductase, EC 1.1.1.193
   5-Amino-6-(5-phosphoribosylamino)uracil + proton + Nicotinamide adenine dinucleotide phosphate - reduced -> 5-Amino-6-(5-phosphoribitylamino)uracil + Nicotinamide adenine dinucleotide phosphate  (cytosol)
   Genes: 1116125.3.621_2_5.peg
   MetaNetX MNXR745

10. pyrimidine phosphatase, EC 3.1.3.-
   5-Amino-6-(5-phosphoribitylamino)uracil + Water -> 4-(1-D-Ribitylamino)-5-aminouracil + hydrogenphosphate  (cytosol)
   MetaNetX MNXR4352

11. Ferroxidase, EC 1.16.3.1
   4 Fe2+ + 4 proton + O2 -> 4 Fe3+ + 2 Water  (cytosol)
   Genes: EC2845650_RS05570
   MetaNetX MNXR2250

12. GTP cyclohydrolase II, EC 3.5.4.25
   GTP + 3 Water -> 2,5-Diamino-6-hydroxy-4-(5-phosphoribosylamino)-pyrimidine + Formate + 2 proton + Diphosphate  (cytosol)
   Genes: 1116125.3.1713.peg
   MetaNetX MNXR2835

13. diaminohydroxyphosphoribosylaminopyrimidine deaminase, EC 3.5.4.26
   2,5-Diamino-6-hydroxy-4-(5-phosphoribosylamino)-pyrimidine + Water + proton -> 5-Amino-6-(5-phosphoribosylamino)uracil + Ammonium  (cytosol)
   Genes: (EC2845650_RS03195 and EC2845650_RS03195) or (WP_001613756.1 or EC2845650_RS17810)
   MetaNetX MNXR82287

14. GTP diphosphokinase, EC 2.7.6.5
   ATP + GTP -> AMP + Guanosine 3-diphosphate 5-triphosphate + proton  (cytosol)
   Genes: EC2845650_RS17220 or EC2845650_RS21625
   MetaNetX MNXR69192

15. 5-Nucleotidase (dTMP), EC 3.1.3.35, 3.1.3.5, 3.1.3.89
   Water + NMN -> hydrogenphosphate + N-Ribosylnicotinamide  (cytosol)
   Genes: EC2845650_RS03535 or EC2845650_RS24310
   MetaNetX MNXR15016

Genes: 1116125.3.621_2_5.peg, 1116125.3.3684_6.peg, EC2845650_RS03195, WP_001613756.1, EC2845650_RS17810, EC2845650_RS05570, 1116125.3.233_17_19.peg, WP_001718242.1, EC2845650_RS06235, 1116125.3.1713.peg, EC2845650_RS17220, EC2845650_RS21625, EC2845650_RS03535, EC2845650_RS24310, WP_001718909.1, 1116125.3.622_8.peg, 1116125.3.2168_10.peg

Subsystem: Vitamin B2 metabolism